One subsystem of AGORA2 Escherichia coli 55989, a genome-scale metabolic model of Escherichia coli 55989, version 2.01: 34 reactions and 41 genes.

reaction | equation | compartment | EC | gene rule | PMID
2-Aryl-2-methylmalonate carboxy-lyase | 2-Aryl-2-methylmalonate + H+ <-> 2-Arylpropionate + CO2 | cytosol | - | EC55989_RS13715 or WP_001283505.1 | -
alcophosphamide:NAD+ oxidoreductase | Aldophosphamide + H+ + NADH <-> Alcophosphamide + NAD+ | cytosol | - | EC55989_RS24645 or EC55989_RS08315 or EC55989_RS27675 or EC55989_RS01710 or WP_000061766.1 or WP_001386983.1 or EC55989_RS22230 or EC55989_RS06925 or WP_000737352.1 or EC55989_RS20680 | -
2-carboxybenzaldehyde dehydrogenase | H2O + NAD+ + o-Formylbenzoic acid <-> 2 H+ + NADH + Phthalate | cytosol | - | WP_000799956.1 or WP_001289162.1 or EC55989_RS19665 | -
Cyclohexylamine:oxygen oxidoreductase (deaminating) | Cyclohexylamine + H2O + O2 -> Cyclohexanone + Hydrogen peroxide + Ammonium | cytosol | - | WP_001094498.1 or EC55989_RS14735 | -
(1-Hydroxycyclohexan-1-yl)acetyl-CoA cyclohexanone-lyase | (1-Hydroxycyclohexan-1-yl)acetyl-CoA <-> Acetyl-CoA + Cyclohexanone + H+ | cytosol | - | EC55989_RS01845 or WP_001013499.1 | -
cis-3-Chloro-2-propene-1-ol:NAD+ oxidoreductase | cis-3-Chloro-2-propene-1-ol + NAD+ <-> cis-3-Chloroallyl aldehyde + H+ + NADH | cytosol | - | EC55989_RS24645 or EC55989_RS08315 or EC55989_RS27675 or WP_000061766.1 or EC55989_RS01710 or WP_001386983.1 or EC55989_RS22230 or EC55989_RS06925 or WP_000737352.1 or EC55989_RS20680 | -
Malonyl-CoA:3,4-dichloroaniline N-malonyltransferase | 3,4-Dichloroaniline + Malonyl-CoA <-> N-(3,4-Dichlorophenyl)-malonamate + CoA | cytosol | - | EC55989_RS08240 or WP_000187905.1 | -
Dichloromethane chloride-lyase (chloride-hydrolysing) | Dichloromethane + H2O <-> 2 Hydrochloric Acid + formaldehyde | cytosol | - | WP_000281680.1 or EC55989_RS17785 or EC55989_RS21840 | -
formaldehyde:NAD+ oxidoreductase (mycothiol-formylating) | formaldehyde + Mycothiol + NAD+ <-> H+ + NADH + S-Formylmycothiol | cytosol | - | WP_000799956.1 or WP_001289162.1 or EC55989_RS19665 | -
5,6-dihydro-5-fluorouracil amidohydrolase | 5,6-Dihydro-5-fluorouracil + H2O <-> alpha-Fluoro-beta-ureidopropionic acid + H+ | cytosol | - | EC55989_RS24035 | -
5-deoxy-5-fluorocytidine aminohydrolase | 5-Deoxy-5-fluorocytidine + H2O + H+ <-> 5-Deoxy-5-fluorouridine + Ammonium | cytosol | - | EC55989_RS02750 | -
N-Formimino-L-aspartate iminohydrolase | H2O + N-Formimino-L-aspartate <-> N-Formyl-L-aspartate + Ammonium | cytosol | - | EC55989_RS02685 | -
ATP:5-fluorodeoxyuridine 5-phosphotransferase | 5-Fluorodeoxyuridine + ATP <-> 5-Fluorodeoxyuridine monophosphate + ADP | cytosol | - | WP_001173673.1 | -
ATP:5-fluorouridine 5-phosphotransferase | 5-Fluorouridine + ATP <-> 5-Fluorouridine monophosphate + ADP | cytosol | - | WP_000808376.1 or EC55989_RS15840 | -
5-fluorouridine monophosphate:diphosphate phospho-alpha-D-ribosyl-transferase | 5-Fluorouracil + H+ + 5-Phospho-alpha-D-ribose 1-diphosphate <-> 5-Fluorouridine monophosphate + Diphosphate | cytosol | - | WP_000334218.1 or EC55989_RS13160 | -
ATP:guanidinoethyyl-methyl-phosphate phosphotransferase | ATP + Guanidinoethyl methyl phosphate <-> ADP + H+ + N-Phosphoguanidinoethyl methyl phosphate | cytosol | - | WP_000529576.1 or EC55989_RS14345 | -
4-Hydroxybenzoylformate carboxy-lyase | 4-Hydroxybenzoylformate + H+ <-> 4-Hydroxybenzaldehyde (iJN746) + CO2 | cytosol | - | EC55989_RS10175 | -
Trichloroethanol:NAD+ Oxidoreductase | Chloral Hydrate + H+ + NADH -> Trichloroethanol + H2O + NAD+ | cytosol | 1.1.1.1 | WP_000737352.1 or EC55989_RS20680 or EC55989_RS06925 or WP_000061766.1 or WP_001386983.1 or EC55989_RS01710 or EC55989_RS22230 or EC55989_RS08315 or EC55989_RS27675 or EC55989_RS24645 | -
4-Hydroxymethylsalicylaldehyde: NAD+ Oxidoreductase | 2-Hydroxy-4-hydroxymethyl-benzaldehyde + H2O + NAD+ <-> 4-Hydroxymethylsalicylate + 2 H+ + NADH | cytosol | - | WP_001289162.1 or EC55989_RS19665 or WP_000799956.1 | -
1-Hydroxy-2-naphthaldehyde: NAD+ Oxidoreductase | 1-Hydroxy-2-naphthaldehyde + H2O + NAD+ <-> 1-Hydroxy-2-naphthoate + 2 H+ + NADH | cytosol | - | WP_000799956.1 or EC55989_RS19665 or WP_001289162.1 | -
2-hydroxy-6-oxocyclohexane-1-carbonyl-CoA hydrolase (decyclizing) | 6-Oxo-2-hydroxycyclohexane-1-carboxyl-CoA + H2O <-> 3-Hydroxypimelyl-CoA + H+ | cytosol | - | EC55989_RS01865 or EC55989_RS12400 | -
4-hydroxy-5-phenyltetrahydro-1,3-oxazin-2-one:NAD+ oxidoreductase | 4-Hydroxy-5-phenyltetrahydro-1,3-oxazin-2-one + NAD+ <-> 5-Phenyl-1,3-oxazinane-2,4-dione + H+ + NADH | cytosol | - | EC55989_RS06925 or WP_000737352.1 or EC55989_RS20680 or EC55989_RS24645 or WP_000061766.1 or WP_001386983.1 or EC55989_RS22230 or EC55989_RS01710 or EC55989_RS27675 or EC55989_RS08315 | -
3-Isopropylbut-3-enoyl-CoA thioesterase | 3-Isopropylbut-3-enoyl-CoA + H2O <-> 3-Isopropylbut-3-enoic acid + CoA + 2 H+ | cytosol | - | EC55989_RS12400 or EC55989_RS01865 | -
2-Ketocyclohexane-1-carboxyl-CoA Hydrolase | 2-Oxocyclohexane-1-carbonyl-CoA + H2O <-> 2 H+ + Pimeloyl-CoA | cytosol | - | EC55989_RS12400 or EC55989_RS01865 | -
ATP:5-methyldeoxycytidine-5-phosphate phosphotransferase | ATP + Deoxy-5-methylcytidylate <-> 5-Methyldeoxycytidine diphosphate + ADP | cytosol | - | WP_000224573.1 | -
3-Methylsalicylaldehyde: NAD+ Oxidoreductase | H2O + 2-Hydroxy-3-methylbenzaldehyde + NAD+ <-> 3-Methylsalicylate + 2 H+ + NADH | cytosol | - | WP_001289162.1 or EC55989_RS19665 or WP_000799956.1 | -
1-Naphthaldehyde: NAD+ Oxidoreductase | 1-Naphthaldehyde + H2O + NAD+ <-> alpha-Naphthoic acid + 2 H+ + NADH | cytosol | - | WP_001289162.1 or EC55989_RS19665 or WP_000799956.1 | -
2-Naphthaldehyde: NAD+ Oxidoreductase | 2-Naphthaldehyde + H2O + NAD+ <-> beta-Naphthoic acid + 2 H+ + NADH | cytosol | - | EC55989_RS19665 or WP_001289162.1 or WP_000799956.1 | -
Penicillin hydrolase | H2O + Penicillin <-> H+ + Penicilloic acid | cytosol | - | EC55989_RS24035 | -
Penicillin G Hydrolase | H2O + Penicillin G -> Benzylpenicilloic acid + H+ | cytosol | - | EC55989_RS24035 | -
2-phenyl-1,3-propanediol monocarbamate:NAD+ oxidoreductase | 2-Phenyl-1,3-propanediol monocarbamate + NAD+ <-> 3-Carbamoyl-2-phenylpropionaldehyde + H+ + NADH | cytosol | - | EC55989_RS27675 or EC55989_RS08315 or WP_001386983.1 or WP_000061766.1 or EC55989_RS22230 or EC55989_RS01710 or EC55989_RS24645 or WP_000737352.1 or EC55989_RS20680 or EC55989_RS06925 | -
trans-3-Chloro-2-propene-1-ol:NAD+ oxidoreductase | NAD+ + trans-3-Chloro-2-propene-1-ol <-> H+ + NADH + trans-3-Chloroallyl aldehyde | cytosol | - | EC55989_RS06925 or EC55989_RS20680 or WP_000737352.1 or EC55989_RS24645 or EC55989_RS27675 or EC55989_RS08315 or WP_000061766.1 or WP_001386983.1 or EC55989_RS22230 or EC55989_RS01710 | -
6-thioinosine 5-monophosphate:NAD+ oxidoreductase | 6-Thioinosine 5-monophosphate + H2O + NAD+ <-> 6-Thioxanthine 5-monophosphate + H+ + NADH | cytosol | - | WP_001299507.1 | -
ATP:viomycin O-phosphotransferase | ATP + Viomycin <-> ADP + H+ + O-Phosphoviomycin | cytosol | - | EC55989_RS23155 or WP_000002907.1 | -

Genes: EC55989_RS13715, WP_001283505.1, EC55989_RS24645, EC55989_RS08315, EC55989_RS27675, EC55989_RS01710, WP_000061766.1, WP_001386983.1, EC55989_RS22230, EC55989_RS06925, WP_000737352.1, EC55989_RS20680, WP_000799956.1, WP_001289162.1, EC55989_RS19665, WP_001094498.1, EC55989_RS14735, EC55989_RS08240, WP_000187905.1, WP_000281680.1, EC55989_RS17785, EC55989_RS21840, EC55989_RS24035, EC55989_RS02750, EC55989_RS02685, WP_001173673.1, WP_000808376.1, EC55989_RS15840, WP_000334218.1, EC55989_RS13160, WP_000529576.1, EC55989_RS14345, EC55989_RS10175, EC55989_RS01845, WP_001013499.1, EC55989_RS01865, EC55989_RS12400, WP_000224573.1, WP_001299507.1, EC55989_RS23155, WP_000002907.1

Subsystem: Xenobiotics metabolism